blankName (saracardoso/Metabolic_Models): Pentose and glucuronate interconversions
Organism: Homo sapiens
15 reactions and 13 genes.

1. MAR04592, EC 1.1.1.21
   D-xylose + H+ + NADPH => NADP+ + xylitol  (cytosol)
   Genes: AKR1B1 or AKR1B10 Closed in the default model.

2. MAR04591, EC 1.1.1.15
   NAD+ + xylitol => H+ + L-xylulose + NADH  (cytosol)
   Genes: PECR or MECR
   Evidence: PMID 13373783 Closed in the default model.

3. MAR04590, EC 1.1.1.10
   H+ + L-xylulose + NADPH => NADP+ + xylitol  (cytosol)
   Genes: DCXR
   Evidence: PMID 28341, 4397414, 6821187

4. MAR04593, EC 1.1.1.9
   NAD+ + xylitol => D-xylulose + H+ + NADH  (cytosol)
   Genes: SORD

5. MAR08342
   H+ + L-xylulose + NADH <=> L-arabitol + NAD+  (cytosol)

6. MAR04595, EC 2.7.1.17
   ADP + D-xylulose-5-phosphate + H+ => ATP + D-xylulose  (cytosol)
   Genes: XYLB Closed in the default model.

7. MAR08341, EC 1.1.1.21, 1.1.1.2
   H+ + L-arabinose + NADPH => L-arabitol + NADP+  (cytosol)
   Genes: AKR7A2 or AKR1B1 or AKR1A1

8. MAR08344
   glucuronate + H+ + NADPH <=> L-gulonate + NADP+  (endoplasmic reticulum)
   Genes: AKR1A1

9. MAR08352
   3-dehydro-L-gulonate + H+ + NADH => L-gulonate + NAD+  (cytosol)
   Genes: CRYL1 Closed in the default model.

10. MAR06537, EC 1.1.1.2
   glucuronate + H+ + NADPH <=> L-gulonate + NADP+  (cytosol)
   Genes: AKR1A1
   Evidence: PMID 1748675

11. MAR08353
   3-dehydro-L-gulonate + H+ => CO2 + L-xylulose  (cytosol) Closed in the default model.

12. MAR08726
   ATP + D-ribulose => ADP + H+ + ribulose-5-phosphate  (cytosol)
   Genes: RBKS Closed in the default model.

13. MAR08727, EC 2.4.1.117
   H2O + UDP-glucuronate => D-glucuronate 1-phosphate + 2 H+ + UMP  (cytosol)
   Genes: ALG5 Closed in the default model.

14. MAR08728
   D-glucuronate 1-phosphate + H2O => glucuronate + Pi  (cytosol) Closed in the default model.

15. MAR08729, EC 4.1.1.35
   H2O + UDP-glucuronate => glucuronate + H+ + UDP  (cytosol)
   Genes: UXS1